Fructose and mannose metabolism in an organism or community that the file does not name
Subsystem of TBepi3256_SEED_model (celawson87/reverseEcology), a genome-scale metabolic model of an organism or community that the file does not name. It holds 3 reactions and 3 genes.
The model file names no subsystems; reactions are grouped by the subsystem or pathway that their identifiers have in BiGG, VMH, KEGG or MetaCyc, so a group may be only a fragment of its pathway.

- D-mannose-6-phosphate <=> D-Mannose1-phosphate in the cytosol_0. D-Mannose 6-phosphate 1,6-phosphomutase (EC 5.4.2.8), encoded by TBepi3256_CDS_1335.
- D-Mannose1-phosphate + GDP <=> H+ + Phosphate + GDP-mannose in the cytosol_0. GDP:D-mannose-1-phosphate guanylyltransferase (EC 2.7.7.22), encoded by TBepi3256_CDS_372.
- GDP-mannose => H2O + GDP-4-dehydro-D-rhamnose in the cytosol_0. GDPmannose 4,6-hydro-lyase (EC 4.2.1.47), encoded by TBepi3256_CDS_1134.